Amino sugar and nucleotide sugar metabolism in Streptococcus salivarius
Subsystem of 1304.0 (lanl/friendlyNets), a genome-scale metabolic model of Streptococcus salivarius. It holds 9 reactions and 7 genes.
The model file names no subsystems; reactions are grouped by the subsystem or pathway that their identifiers have in BiGG, VMH, KEGG or MetaCyc, so a group may be only a fragment of its pathway.

1. N-Acetyl-D-glucosamine-6-phosphate amidohydrolase, EC 3.5.1.25
   N-Acetyl-D-glucosamine 6-phosphate + H2O ⇌ Acetate + D-Glucosamine phosphate  (cytosol)
   Genes: WP_038676963.1

2. D-glucosamine-6-phosphate aminohydrolase (ketol isomerizing), EC 3.5.99.6
   H2O + D-Glucosamine phosphate → NH3 + D-fructose-6-phosphate  (cytosol)
   Genes: WP_038675523.1

3. D-Glucosamine 1-phosphate 1,6-phosphomutase, EC 5.4.2.10
   D-Glucosamine1-phosphate ⇌ D-Glucosamine phosphate  (cytosol)
   Genes: WP_038675759.1

4. UDP-N-acetylmuramate:NADP+ oxidoreductase, EC 1.1.1.158, 1.3.1.98
   NADP + UDP-MurNAc ⇌ UDP-N-acetylglucosamine enolpyruvate + NADPH + H+  (cytosol)
   Genes: WP_171963653.1

5. Acetyl-CoA:D-glucosamine-1-phosphate N-acetyltransferase, EC 2.3.1.157
   D-Glucosamine1-phosphate + Acetyl-CoA → N-Acetyl-D-glucosamine1-phosphate + CoA + H+  (cytosol)
   Genes: WP_014633437.1 and WP_014633437.1

6. UTP:N-acetyl-alpha-D-glucosamine-1-phosphate uridylyltransferase, EC 2.7.7.23
   UTP + N-Acetyl-D-glucosamine1-phosphate → PPi + UDP-N-acetylglucosamine  (cytosol)
   Genes: WP_014633437.1 and WP_014633437.1

7. Phosphoenolpyruvate:UDP-N-acetyl-D-glucosamine 1-carboxyvinyl-transferase, EC 2.5.1.7
   UDP-N-acetylglucosamine + Phosphoenolpyruvate → Phosphate + UDP-N-acetylglucosamine enolpyruvate  (cytosol)
   Genes: WP_002884638.1 or WP_038675881.1

8. UDP-N-acetyl-D-glucosamine 4-epimerase, EC 5.1.3.2, 5.1.3.7
   UDP-N-acetylglucosamine → UDP-N-acetyl-D-galactosamine  (cytosol)

9. UDP-N-acetyl-D-glucosamine 2-epimerase, EC 5.1.3.14
   UDP-N-acetylglucosamine → UDP-N-acetyl-D-mannosamine  (cytosol)

Genes: WP_038676963.1, WP_038675523.1, WP_171963653.1, WP_002884638.1, WP_038675881.1, WP_014633437.1, WP_038675759.1